One subsystem of 119857.297 (emmamglass/PATHGENN), a genome-scale metabolic model of Francisella tularensis subsp. holarctica: 5 reactions and 4 genes.
The model file names no subsystems; reactions are grouped by the subsystem or pathway that their identifiers have in BiGG, VMH, KEGG or MetaCyc, so a group may be only a fragment of its pathway.
Identifiers like sbu:SpiBuddy_3010 are KEGG genes, often of other species, which seem to stand in for this genome's matching genes.

1. D-Altronate:NAD+ 3-oxidoreductase, EC 1.1.1.58
   D-Altronate + NAD ⇌ D-Tagaturonate + NADH + H+  (cytosol)
   Genes: sbu:SpiBuddy_3010

2. CTP:D-ribitol-5-phosphate cytidylyltransferase, EC 2.7.7.40
   Ribitol 5-phosphate + CTP ⇌ CDP-ribitol + PPi  (cytosol)
   Genes: tsi:TSIB_2019

3. D-Ribitol-5-phosphate:NADP+ 2-oxidoreductase, EC 1.1.1.137, 1.1.1.405
   NADP + Ribitol 5-phosphate ⇌ NADPH + H+ + D-Ribulose5-phosphate  (cytosol)
   Genes: tsi:TSIB_2019

4. GALU, EC 2.7.7.9
   UTP + Glucose-1-phosphate ⇌ PPi + UDP-glucose  (cytosol)
   Genes: ftu:FTT_0757

5. 2,5-dioxopentanoate:NADP+ 5-oxidoreductase, EC 1.2.1.26, 1.2.1.3
   2,5-Dioxopentanoate + H2O + NADP ⇌ NADPH + 2-Oxoglutarate + 2 H+  (cytosol)
   Genes: ftu:FTT_0552

Genes: sbu:SpiBuddy_3010, tsi:TSIB_2019, ftu:FTT_0757, ftu:FTT_0552

Subsystem: Pentose and glucuronate interconversions